AGORA2 Bacteroides fragilis 3 1 12: genome-scale metabolic model of Bacteroides fragilis 3 1 12 (version 2.01)
AGORA2 reconstructs the metabolism of human-associated microbes: drafts from KBase/ModelSEED refined with the DEMETER pipeline (Heinken et al. 2023, PMID 36658342).

The model has 2248 reactions, 1918 metabolites and 815 genes. Metabolites by compartment: cytosol 972, extracellular space 473, periplasm 473.

Subsystems (reactions, genes):
- Transport, periplasmatic: 602, 0
- Exchange/demand reaction: 489, 108
- Drug metabolism: 182, 4
- Fatty acid synthesis: 115, 19
- Glycerophospholipid metabolism: 97, 14
- Nucleotide interconversion: 67, 36
- Cell wall biosynthesis: 40, 25
- Folate metabolism: 30, 28
- Lipopolysaccharide biosynthesis: 30, 15
- Vitamin B12 metabolism: 27, 20
- Valine, leucine, and isoleucine metabolism: 24, 16
- Glycolysis/gluconeogenesis: 24, 30
- Starch and sucrose metabolism: 23, 17
- Arginine and proline metabolism: 21, 20
- Ubiquinone and other terpenoid-quinone biosynthesis: 18, 12
- Aminosugar metabolism: 18, 40
- Citric acid cycle: 18, 22
- Peptide metabolism: 18, 5
- Glycine, serine, alanine, and threonine metabolism: 18, 23
- Biotin metabolism: 17, 11
- Pentose phosphate pathway: 17, 16
- Methionine and cysteine metabolism: 16, 28
- NAD metabolism: 16, 16
- O-glycan degradation: 15, 0
- Vitamin B2 metabolism: 14, 14
- Histidine metabolism: 14, 13
- Vitamin B6 metabolism: 13, 14
- Pyruvate metabolism: 13, 15
- Pyrimidine synthesis: 13, 19
- Reactions with no subsystem: 13, 3
- Phenylalanine metabolism: 13, 14
- Purine synthesis: 12, 13
- Thiamine metabolism: 12, 16
- Glutamate metabolism: 12, 14
- Terpenoid backbone biosynthesis: 12, 8
- Fructose and mannose metabolism: 12, 14
- CoA synthesis: 11, 10
- Alanine and aspartate metabolism: 11, 19
- Tryptophan metabolism: 10, 12
- Pyrimidine catabolism: 10, 10
- Lysine metabolism: 9, 9
- Pentose and glucuronate interconversions: 9, 15
- Purine catabolism: 8, 8
- Plant polysaccharide degradation: 8, 6
- Tyrosine metabolism: 7, 9
- Urea cycle: 5, 4
- Galactose metabolism: 5, 30
- Propanoate metabolism: 5, 7
- Nucleotide salvage pathway: 4, 3
- Sulfur metabolism: 4, 3
- Glyoxylate and dicarboxylate metabolism: 4, 3
- Unassigned: 4, 7
- Bile acid metabolism: 3, 0
- Fatty acid oxidation: 3, 11
- Butanoate metabolism: 3, 5
- Glutathione metabolism: 3, 6
- Inositol phosphate metabolism: 3, 1
- ROS detoxification: 3, 6
- Cholesterol metabolism: 2, 2
- Nucleotide sugar metabolism: 2, 8
- Others: 2, 2
- Aminobenzoate degradation: 1, 2
- Phosphonate and phosphinate metabolism: 1, 1
- Beta-alanine metabolism: 1, 1
- Benzoate degradation: 1, 1
- Heparan sulfate degradation: 1, 3
- tRNA Charging: 1, 1
- Tetrahydrobiopterin metabolism: 1, 1
- Miscellaneous: 1, 1
- Biosynthesis of siderophore group nonribosomal peptides: 1, 1
- Squalene and cholesterol synthesis: 1, 1
- Aminophosphonate metabolism: 1, 1
- Heme synthesis: 1, 1
- Lipoate metabolism: 1, 1
- Bile acid synthesis: 1, 0
- Zeatin biosynthesis: 1, 1

Biomass reaction biomass536: 0.0078094 acyl carrier protein + 0.029088 Peptidoglycan polymer (n subunits) + 0.50006 L-alanine + 0.0078094 S-Adenosyl-L-methionine + 0.28827 L-arginine + 0.23468 L-asparagine + 0.23468 L-aspartate + 40.1701 ATP + 0.0078094 calcium(2+) + 0.0078094 Chloride + 0.0078094 Coenzyme A + 0.0078094 Co2+ + 0.029088 core oligosaccharide lipid A + 0.12988 CTP + 0.0078094 Cu2+ + 0.08898 L-cysteine + 0.011747 dATP + 0.011747 dCTP + 0.011747 dGTP + DNA replication + 0.02504 dTDP-L-rhamnose + 0.011747 dTTP + 0.0078094 Flavin adenine dinucleotide oxidized + 0.0078094 Fe2+ + 0.0078094 Fe3+ + 0.25601 L-glutamine + 0.25601 L-glutamate + 0.5958 Glycine + 0.2091 GTP + 34.7965 Water + 0.092623 L-histidine + 0.28255 L-isoleucine + 0.0078094 potassium + 0.02504 KDO(2)-lipid IV(A) with laurate + 0.43866 L-leucine + 0.33355 L-lysine + 0.14934 L-methionine + 0.0078094 magnesium + 0.0078094 Mn2+ + 0.0078094 Nicotinamide adenine dinucleotide + 0.0078094 Nicotinamide adenine dinucleotide phosphate + 0.18056 L-phenylalanine + 0.21543 L-proline + Protein biosynthesis + 0.0078094 Pyridoxal 5-phosphate + 0.0078094 Riboflavin + RNA transcription + 0.2097 L-serine + 0.0078094 sulfate + 0.24665 L-threonine + 0.055157 L-tryptophan + 0.13425 L-tyrosine + 0.029088 Undecaprenyl diphosphate + 0.14027 UTP + 0.4116 L-valine + 0.0078094 Zinc => 0.029088 Peptidoglycan polymer (n-1 subunits) + 40 ADP + 0.0078094 apoprotein + Produced biomass + 40 proton + 39.9922 hydrogenphosphate + 0.6024 Diphosphate